Organism: Rattus norvegicus
Category: Metabolite Pathway / Metabolic
Propagated by homology from SMP0021755

## Reactions and transport
1. NADH + Dihydroxyacetone phosphate + Hydrogen Ion => NAD + Glycerol 3-phosphate; catalyst: Glycerol-3-phosphate dehydrogenase [NAD(+)], cytoplasmic (Gpd1l)
2. Glycerol 3-phosphate + cis-Vaccenoyl-CoA => Coenzyme A + LPA(18:1(11Z)/0:0); catalyst: Glycerol-3-phosphate acyltransferase 2, mitochondrial (Gpat2)
3. Transport: LPA(18:1(11Z)/0:0) [Mitochondrial Outer Membrane] => LPA(18:1(11Z)/0:0) [Endoplasmic Reticulum Membrane]
4. Docosanoyl-CoA + LPA(18:1(11Z)/0:0) => Coenzyme A + PA(18:1(11Z)/22:0); catalyst: 1-acylglycerol-3-phosphate O-acyltransferase 1
5. PA(18:1(11Z)/22:0) + Water => DG(18:1(11Z)/22:0/0:0) + Phosphate; catalyst: Lipin 2
6. Osbondoyl-CoA + DG(18:1(11Z)/22:0/0:0) => Coenzyme A + TG(18:1(11Z)/22:0/22:5(4Z,7Z,10Z,13Z,16Z)); catalyst: Diacylglycerol O-acyltransferase (Dgat1)

## Linked pathways
Glycolysis via Dihydroxyacetone phosphate

## Proteins
Glycerol-3-phosphate dehydrogenase [NAD(+)] (Gpd1l, D3ZAP9); Glycerol-3-phosphate acyltransferase 2, mitochondrial (Gpat2, D3ZI76); 1-acylglycerol-3-phosphate O-acyltransferase 1; Lipin 2; Diacylglycerol O-acyltransferase 1 (Dgat1, Q9ERM3)

## Metabolites
Coenzyme A; DG(18:1(11Z)/22:0/0:0); Dihydroxyacetone phosphate; Docosanoyl-CoA; Glycerol 3-phosphate; Hydrogen Ion; LPA(18:1(11Z)/0:0); NAD; NADH; Osbondoyl-CoA; PA(18:1(11Z)/22:0); Phosphate; TG(18:1(11Z)/22:0/22:5(4Z,7Z,10Z,13Z,16Z)); Water; cis-Vaccenoyl-CoA

## Summary
A triglyceride (TG, triacylglycerol, TAG, or triacylglyceride) is an ester derived from glycerol and three fatty acids. Triglycerides are the main constituents of body fat in humans and other animals, as well as vegetable fat. They are also present in the blood to enable the bidirectional transference of adipose fat and blood glucose from the liver, and are a major component of human skin oils (Wikipedia). De novo biosynthesis of triglycerides is also known as the phosphatidic acid pathway, and it is mainly associated with the liver and adipose tissue. All membrane-localized enzymes are coloured dark green in the image. First, dihydroxyacetone phosphate (or glycerone phosphate) from glycolysis is used by the cytosolic enzyme glycerol-3-phosphate dehydrogenase [NAD(+)] to synthesize sn-glycerol 3-phosphate. Second, the mitochondrial outer membrane enzyme glycerol-3-phosphate acyltransferase esterifies an acyl-group to the sn-1 position of sn-glycerol 3-phosphate to form 1-acyl-sn-glycerol 3-phosphate (lysophosphatidic acid or LPA). The next three steps are localized to the endoplasmic reticulum membrane. The enzyme 1-acyl-sn-glycerol-3-phosphate acyltransferase converts LPA into phosphatidic acid (1,2-diacyl-sn-glycerol 3-phosphate) by esterifying an acyl-group to the sn-2 position of the glycerol backbone. Next, magnesium-dependent phosphatidate phosphatase catalyzes the conversion of phosphatidic acid into diacylglycerol. Last, the enzyme diacylglycerol O-acyltransferase synthesizes triacylglycerol from diacylglycerol and a fatty acyl-CoA.

## References
PMID 15057822, PMID 22673903

Pathway: De Novo Triacylglycerol Biosynthesis TG(18:1(11Z)/22:0/22:5(4Z,7Z,10Z,13Z,16Z)) (SMP0090355, PW091375)